L-methionine degradation III in an organism or community that the file does not name
Subsystem of bsubtilis (hollowjellyfish0405/GEM-Analysis-gapseq-AlphaGEM-Zebrafish), a genome-scale metabolic model of an organism or community that the file does not name. It holds 18 reactions and 12 genes.

1. pyruvate:thiamin diphosphate acetaldehydetransferase (decarboxylating), EC 1.2.4.1
   H+ + Pyruvate + TPP → CO2 + 2-Hydroxyethyl-ThPP  (cytosol)
   Genes: (sp_O31404_O31404 or sp_P37251_P37251 or sp_P96591_P96591 or sp_Q04789_Q04789) and (sp_O34591_O34591 or sp_P21882_P21882 or sp_P37252_P37252 or sp_P37941_P37941)

2. Ethanol:NAD+ oxidoreductase, EC 1.1.1.1
   NAD + Ethanol ⇌ H+ + NADH + Acetaldehyde  (cytosol)
   Genes: sp_C0SPA5_C0SPA5 or sp_P71017_P71017

3. Glycerol:NAD+ oxidoreductase, EC 1.1.1.21, 1.1.1.139
   NAD + Glycerol ⇌ H+ + NADH + D-Glyceraldehyde  (cytosol)
   Genes: sp_C0SPA5_C0SPA5 or sp_O32210_O32210 or sp_O34678_O34678 or sp_P71017_P71017

4. Retinol:NAD+ oxidoreductase, EC 1.1.1.1
   NAD + Retinol ⇌ H+ + NADH + Retinal  (cytosol)
   Genes: sp_C0SPA5_C0SPA5 or sp_P71017_P71017

5. Propane-1,3-diol:NAD+ 1-oxidoreductase, EC 1.1.1.202
   H+ + NADH + Propanal ⇌ NAD + Optal  (cytosol)
   Genes: sp_C0SPA5_C0SPA5 or sp_P71017_P71017

6. Phenylethylalcohol:NAD+ oxidoreductase, EC 1.1.1.1
   NAD + 2-phenylethanol ⇌ H+ + NADH + alpha-Tolualdehyde  (cytosol)
   Genes: sp_C0SPA5_C0SPA5 or sp_P71017_P71017

7. 4-Hydroxyphenylethanol:NAD+ oxidoreductase, EC 1.1.1.1
   NAD + Tyrosol ⇌ H+ + NADH + 4-Hydroxyphenylacetaldehyde  (cytosol)
   Genes: sp_C0SPA5_C0SPA5 or sp_P71017_P71017

8. rxn03282, EC 1.1.1.1
   NAD + 5beta-Cholestane-3alpha,7alpha,26-triol ⇌ H+ + NADH + 3alpha,7alpha-Dihydroxy-5beta-cholestan-26-al  (cytosol)
   Genes: sp_C0SPA5_C0SPA5 or sp_P71017_P71017

9. 3,4-Dihydroxyphenylethyleneglycol:NAD+ oxidoreductase, EC 1.1.1.1
   NAD + 3,4-Dihydroxyphenylethyleneglycol ⇌ H+ + NADH + 3,4-Dihydroxymandelaldehyde  (cytosol)
   Genes: sp_C0SPA5_C0SPA5 or sp_P71017_P71017

10. 3-Methylbutanol:NAD(P) oxidoreductase, EC 1.1.1.1
   NAD + Isoamyl alcohol ⇌ H+ + NADH + 3-Methylbutanal  (cytosol)
   Genes: sp_C0SPA5_C0SPA5 or sp_P71017_P71017

11. 1-hydroxymethylnaphthalene:NAD+ oxidoreductase, EC 1.1.1.1
   NAD + 1-Naphthalenemethanol ⇌ H+ + NADH + 1-Naphthaldehyde  (cytosol)
   Genes: sp_C0SPA5_C0SPA5 or sp_P71017_P71017

12. (2-naphthyl)methanol:NAD+ oxidoreductase, EC 1.1.1.1
   NAD + (2-Naphthyl)methanol ⇌ H+ + NADH + 2-Naphthaldehyde  (cytosol)
   Genes: sp_C0SPA5_C0SPA5 or sp_P71017_P71017

13. Trichloroethanol:NAD+ oxidoreductase, EC 1.1.1.1
   H+ + NADH + Chloral hydrate → H2O + NAD + Trichloroethanol  (cytosol)
   Genes: sp_C0SPA5_C0SPA5 or sp_P71017_P71017

14. alcophosphamide:NAD+ oxidoreductase, EC 1.1.1.1
   H+ + NADH + Aldophosphamide ⇌ NAD + Alcophosphamide  (cytosol)
   Genes: sp_C0SPA5_C0SPA5 or sp_P71017_P71017

15. 2-phenyl-1,3-propanediol monocarbamate:NAD+ oxidoreductase, EC 1.1.1.1
   NAD + 2-Phenyl-1,3-propanediol monocarbamate ⇌ H+ + NADH + 3-Carbamoyl-2-phenylpropionaldehyde  (cytosol)
   Genes: sp_C0SPA5_C0SPA5 or sp_P71017_P71017

16. 4-hydroxy-5-phenyltetrahydro-1,3-oxazin-2-one:NAD+ oxidoreductase, EC 1.1.1.1
   NAD + 4-Hydroxy-5-phenyltetrahydro-1,3-oxazin-2-one ⇌ H+ + NADH + 5-Phenyl-1,3-oxazinane-2,4-dione  (cytosol)
   Genes: sp_C0SPA5_C0SPA5 or sp_P71017_P71017

17. trans-3-Chloro-2-propene-1-ol:NAD+ oxidoreductase, EC 1.1.1.1
   NAD + trans-3-Chloro-2-propene-1-ol ⇌ H+ + NADH + 3-Chloroallyl aldehyde  (cytosol)
   Genes: sp_C0SPA5_C0SPA5 or sp_P71017_P71017

18. cis-3-Chloro-2-propene-1-ol:NAD+ oxidoreductase, EC 1.1.1.1
   NAD + cis-3-Chloro-2-propene-1-ol ⇌ H+ + NADH + cis-3-Chloroallyl aldehyde  (cytosol)
   Genes: sp_C0SPA5_C0SPA5 or sp_P71017_P71017